One subsystem of NT5008 (franciscozorrilla/melanie_screen_GEMs), a genome-scale metabolic model of an organism or community that the file does not name: 10 reactions and 11 genes.
The model file names no subsystems; reactions are grouped by the subsystem or pathway that their identifiers have in BiGG, VMH, KEGG or MetaCyc, so a group may be only a fragment of its pathway.

- Fumarate + Menaquinol 8 => Menaquinone 8 + Succinate in the cytosol. Fumarate reductase, encoded by NZ_AAXG02000012_1_60 or NZ_AAXG02000047_1_175.
- 2-Demethylmenaquinol 8 + Fumarate => 2-Demethylmenaquinone 8 + Succinate in the cytosol. Fumarate reductase (EC 1.3.99.1), encoded by NZ_AAXG02000047_1_175.
- Fumarate + H2O <=> L-Malate in the cytosol. Fumarase (EC 4.2.1.2), encoded by NZ_AAXG02000005_1_19 and NZ_AAXG02000014_1_13.
- L-Malate + Nicotinamide adenine dinucleotide <=> H+ + Nicotinamide adenine dinucleotide - reduced + Oxaloacetate in the cytosol. Malate dehydrogenase (EC 1.1.1.37), encoded by NZ_AAXG02000001_1_1.
- Acetyl-CoA + H2O + Oxaloacetate => Citrate + Coenzyme A + H+ in the cytosol. Citrate synthase (EC 2.3.3.3), encoded by NZ_AAXG02000028_1_187 or NZ_AAXG02000047_1_172.
- Citrate <=> Isocitrate in the cytosol. Aconitase (EC 4.2.1.3), encoded by NZ_AAXG02000013_1_113 or NZ_AAXG02000032_1_300.
- Cis-Aconitate + H2O <=> Isocitrate in the cytosol. Aconitase (half-reaction B, Isocitrate hydro-lyase) (EC 4.2.1.3), encoded by NZ_AAXG02000032_1_300.
- Isocitrate + Nicotinamide adenine dinucleotide phosphate <=> 2-Oxoglutarate + CO2 + Nicotinamide adenine dinucleotide phosphate - reduced in the cytosol. Isocitrate dehydrogenase (NADP) (EC 1.1.1.42), encoded by NZ_AAXG02000001_1_33.
- Citrate <=> Cis-Aconitate + H2O in the cytosol. Aconitase (half-reaction A, Citrate hydro-lyase) (EC 4.2.1.3), encoded by NZ_AAXG02000032_1_300.
- Flavin adenine dinucleotide reduced + Fumarate => Flavin adenine dinucleotide oxidized + Succinate in the cytosol. Succinate dehydrogenase (EC 1.3.5.1), encoded by NZ_AAXG02000012_1_197 or NZ_AAXG02000047_1_175.

Subsystem: Citric Acid Cycle